Tetracycline biosynthesis in Clostridium botulinum (strain Kyoto / Type A2)
Subsystem of Path2Models BMID000000141819, a genome-scale metabolic model of Clostridium botulinum (strain Kyoto / Type A2). It holds 1 reaction and 4 genes.
The model assigns no subsystems; reactions are grouped by the KEGG pathway of their KEGG reaction, so a group may be only a fragment of its pathway. Arrows are two-way because the pipeline did not curate directions.

1. Acetyl-CoA:carbon-dioxide ligase (ADP-forming) (MNXR358_i), EC 6.4.1.2
   H(+) + malonyl-CoA(5-) + ADP + phosphate ⇌ acetyl-CoA(4-) + ATP + bicarbonate  (intracellular)
   Genes: CLM_4086 or CLM_4087 or CLM_4088 or CLM_4090
   KEGG R00742

Genes: CLM_4086, CLM_4087, CLM_4088, CLM_4090